A KEGG organism pathway
Organism: Enterobacter sp. HK169 (Prokaryotes > Bacteria > Enterobacteria > Enterobacter)
The steps and any description are KEGG's general ones. This genome's genes are matched to them by orthology.
Only part of this genome's gene assignments is listed here.

## Interactions and regulation (reference wiring, genes placed by orthology)
Key: -> activation, -| inhibition, => induced expression, =| repressed expression, --- binding, -+- dissociation, ..> indirect effect, -/- lost interaction, ... state change.
cheA -> cheB; cheV (phosphorylation)
cheB -> tsr_3 group (tsr_3, tar_1, trg_2, tap_2); aer_2 (demethylation, inhibition)
aer_2 -> cheA
tsr_3 group -> cheA
cheR -> tsr_3 group; aer_2 (methylation, inhibition)
fliM ..> motA
Maltose -> malE
malE -> tar_1
tar_1 -> cheA
D-Ribose -> rbsB_2/rbsB_3
rbsB_2/rbsB_3 -> trg_2
trg_2 -> cheA
D-Galactose -> mglB
mglB -> trg_2
Dipeptide -> dppA_1/dppA_2/dppA_4
dppA_1/dppA_2/dppA_4 -> tap_2
tap_2 -> cheA
L-Aspartate -> tar_1

## Genes
cheR (EnteroDNA1_01127): chemotaxis protein methyltransferase CheR [K00575; EC 2.1.1.80]
fliM (EnteroDNA1_01200): flagellar motor switch protein FliM [K02416]
motA (EnteroDNA1_01139): chemotaxis protein MotA [K02556]
tsr_3 (EnteroDNA1_00961): Methyl-accepting chemotaxis protein I [K03406]
cheA (EnteroDNA1_01137): two-component system, chemotaxis family, sensor kinase CheA [K03407; EC 2.7.13.3]
cheB (EnteroDNA1_01126): two-component system, chemotaxis family, protein-glutamate methylesterase/glutaminase [K03412; EC 3.1.1.61, 3.5.1.44]
cheV (EnteroDNA1_01456): two-component system, chemotaxis family, chemotaxis protein CheV [K03415]
aer_2 (EnteroDNA1_02177): aerotaxis receptor [K03776]
tar_1 (EnteroDNA1_01129): methyl-accepting chemotaxis protein II, aspartate sensor receptor [K05875]
trg_2 (EnteroDNA1_00555): methyl-accepting chemotaxis protein III, ribose and galactose sensor receptor [K05876]
tap_2 (EnteroDNA1_01128): methyl-accepting chemotaxis protein IV, peptide sensor receptor [K05877]
malE (EnteroDNA1_03027): maltose/maltodextrin transport system substrate-binding protein [K10108]
rbsB_2 (EnteroDNA1_02741): ribose transport system substrate-binding protein [K10439]
rbsB_3 (EnteroDNA1_03112): ribose transport system substrate-binding protein [K10439]
mglB (EnteroDNA1_01385): methyl-galactoside transport system substrate-binding protein [K10540]
dppA_1 (EnteroDNA1_00582): dipeptide transport system substrate-binding protein [K12368]
dppA_2 (EnteroDNA1_00777): dipeptide transport system substrate-binding protein [K12368]
dppA_4 (EnteroDNA1_02965): dipeptide transport system substrate-binding protein [K12368]

The pathway described above: Bacterial chemotaxis - Enterobacter sp. HK169
KEGG pathway enhk02030
Class: Cellular Processes > Cell motility
